Cardiolipin Biosynthesis CL(16:1(9Z)/18:0/18:1(9Z)/16:0) (SMP0209889)

Organism: Homo sapiens
Category: Metabolic

Summary
Cardiolipin (CL) is an important component of the inner mitochondrial membrane where it constitutes about 20% of the total lipid composition. It is essential for the optimal function of numerous enzymes that are involved in mitochondrial energy metabolism (Wikipedia). Cardiolipin biosynthesis occurs mainly in the mitochondria, but there also exists an alternative synthesis route for CDP-diacylglycerol that takes place in the endoplasmic reticulum. This second route may supplement this pathway. All membrane-localized enzymes are coloured dark green in the image. First, dihydroxyacetone phosphate (or glycerone phosphate) from glycolysis is used by the cytosolic enzyme glycerol-3-phosphate dehydrogenase [NAD(+)] to synthesize sn-glycerol 3-phosphate. Second, the mitochondrial outer membrane enzyme glycerol-3-phosphate acyltransferase esterifies an acyl-group to the sn-1 position of sn-glycerol 3-phosphate to form 1-acyl-sn-glycerol 3-phosphate (lysophosphatidic acid or LPA). Third, the enzyme 1-acyl-sn-glycerol-3-phosphate acyltransferase converts LPA into phosphatidic acid (PA or 1,2-diacyl-sn-glycerol 3-phosphate) by esterifying an acyl-group to the sn-2 position of the glycerol backbone. PA is then transferred to the inner mitochondrial membrane to continue cardiolipin synthesis. Fourth, magnesium-dependent phosphatidate cytidylyltransferase catalyzes the conversion of PA into CDP-diacylglycerol. Fifth, CDP-diacylglycerol--glycerol-3-phosphate 3-phosphatidyltransferase synthesizes phosphatidylglycerophosphate (PGP). Sixth, phosphatidylglycerophosphatase and protein-tyrosine phosphatase dephosphorylates PGP to form phosphatidylglycerol (PG). Last, cardiolipin synthase catalyzes the synthesis of cardiolipin by transferring a phosphatidyl group from a second CDP-diacylglycerol to PG. It requires a divalent metal cation cofactor.

References
PMID 16678169, PMID 21173190, PMID 22409430, PMID 16460752, PMID 24549054, PMID 7772607, PMID 14702039, PMID 17974005